AGORA2 Enterococcus faecium HF50203: Folate metabolism
Organism: Enterococcus faecium HF50203
11 reactions and 12 genes.

1. Meso-diaminopimelate D-dehydrogenase (DAPMDH), EC 1.4.1.16
   meso-2,6-Diaminoheptanedioate + H2O + NADP+ <=> H+ + L-2-Amino-6-oxopimelate + NADPH + Ammonium  (cytosol)
   Genes: 1157483.3.2441.peg

2. dihydrofolate synthase (DHFS), EC 6.3.2.12
   ATP + Dihydropteroate + L-glutamate => ADP + 7,8-Dihydrofolate + H+ + phosphate  (cytosol)
   Genes: 1157483.3.796_11_19.peg

3. dihydrofolate reductase (DHFOR2), EC 1.5.1.3
   7,8-Dihydrofolate + NADP+ <=> Folate + NADPH  (cytosol)
   Genes: SS9_RS12950 or SS9_RS09645 or SS9_RS12440

4. Dihydrofolate Reductase (DHFR), EC 1.5.1.3
   7,8-Dihydrofolate + H+ + NADPH <=> NADP+ + 5,6,7,8-Tetrahydrofolate  (cytosol)
   Genes: 1157483.3.1284_12.peg or 1157483.3.1885_12.peg or 1157483.3.1986_12.peg

5. TetrahydrofolateL-glutamate gamma-ligase (ADP-forming) (FPGS_tm), EC 6.3.2.17
   ATP + L-glutamate + 5,6,7,8-Tetrahydrofolate => ADP + H+ + phosphate + Tetrahydrofolyl-[Glu](2)  (cytosol)
   Genes: 1157483.3.796_11_19.peg

6. Formate-Tetrahydrofolate Ligase (FTHFL), EC 6.3.2.17
   ATP + Formate + 5,6,7,8-Tetrahydrofolate => 10-Formyltetrahydrofolate + ADP + phosphate  (cytosol)
   Genes: SS9_RS10700

7. Folylpolyglutamate Synthetase (10Fthf) (FPGS7), EC 6.3.2.17
   10-Formyltetrahydrofolate + ATP + 4 L-glutamate => 10-formyltetrahydrofolate-[Glu](5) + ADP + 3 H2O + H+ + phosphate  (cytosol)
   Genes: SS9_RS07095 and SS9_RS07095

8. Methenyltetrahydrofolate Cyclohydrolase (MTHFC), EC 3.5.4.9
   H2O + 5,10-Methenyltetrahydrofolate <=> 10-Formyltetrahydrofolate + H+  (cytosol)
   Genes: SS9_RS10700 or (SS9_RS07505 and SS9_RS07505)

9. 5-Formethyltetrahydrofolate Cyclo-Ligase (FTHFCL), EC 6.3.3.2
   5-formyltetrahydrofolate(2-) + ATP => ADP + 5,10-Methenyltetrahydrofolate + phosphate  (cytosol)
   Genes: SS9_RS12415

10. Methylenetetrahydrofolate Dehydrogenase (NADP) (MTHFD), EC 1.5.1.5
   5,10-Methylenetetrahydrofolate + NADP+ <=> 5,10-Methenyltetrahydrofolate + NADPH  (cytosol)
   Genes: SS9_RS07505 and SS9_RS07505

11. methylenetetrahydrofolate reductase NADPH2 (METFR), EC 1.5.1.20
   5-Methyltetrahydrofolate + NADP+ <=> 2 H+ + 5,10-Methylenetetrahydrofolate + NADPH  (cytosol)